One subsystem of Path2Models BMID000000141449, a genome-scale metabolic model of Thioalkalivibrio sp. (strain HL-EbGR7): 3 reactions and 1 gene.
The model assigns no subsystems; reactions are grouped by the KEGG pathway of their KEGG reaction, so a group may be only a fragment of its pathway. Arrows are two-way because the pipeline did not curate directions.

reaction | equation | compartment | EC | gene rule | PMID
D-Arginine:2-oxoglutarate aminotransferase | D-argininium(1+) + a 2-oxocarboxylate ⇌ 5-guanidino-2-oxopentanoate + a D-amino acid | intracellular | 2.6.1.21 | Tgr7_2706 | -
D-Ornithine:2-oxoglutarate aminotransferase | D-ornithinium(1+) + a 2-oxocarboxylate ⇌ 5-amino-2-oxopentanoic acid zwitterion + a D-amino acid | intracellular | 2.6.1.21 | Tgr7_2706 | -
D-Ornithine:oxygen oxidoreductase (deaminating) | NH4(+) + 5-amino-2-oxopentanoic acid zwitterion + hydrogen peroxide ⇌ D-ornithinium(1+) + H2O + dioxygen | intracellular | 1.4.3.3 | Tgr7_2706 | -

Subsystem: D-Arginine and D-ornithine metabolism